Cardiolipin Biosynthesis CL(20:4(5Z,8Z,11Z,14Z)/18:1(11Z)/20:4(5Z,8Z,11Z,14Z)/22:5(7Z,10Z,13Z,16Z,19Z)) (SMP0072060, PW073076)

Organism: Mus musculus
Category: Metabolic

Description:
Cardiolipin (CL) is an important component of the inner mitochondrial membrane where it constitutes about 20% of the total lipid composition. It is essential for the optimal function of numerous enzymes that are involved in mitochondrial energy metabolism (Wikipedia). Cardiolipin biosynthesis occurs mainly in the mitochondria, but there also exists an alternative synthesis route for CDP-diacylglycerol that takes place in the endoplasmic reticulum. This second route may supplement this pathway. All membrane-localized enzymes are coloured dark green in the image. First, dihydroxyacetone phosphate (or glycerone phosphate) from glycolysis is used by the cytosolic enzyme glycerol-3-phosphate dehydrogenase [NAD(+)] to synthesize sn-glycerol 3-phosphate. Second, the mitochondrial outer membrane enzyme glycerol-3-phosphate acyltransferase esterifies an acyl-group to the sn-1 position of sn-glycerol 3-phosphate to form 1-acyl-sn-glycerol 3-phosphate (lysophosphatidic acid or LPA). Third, the enzyme 1-acyl-sn-glycerol-3-phosphate acyltransferase converts LPA into phosphatidic acid (PA or 1,2-diacyl-sn-glycerol 3-phosphate) by esterifying an acyl-group to the sn-2 position of the glycerol backbone. PA is then transferred to the inner mitochondrial membrane to continue cardiolipin synthesis. Fourth, magnesium-dependent phosphatidate cytidylyltransferase catalyzes the conversion of PA into CDP-diacylglycerol. Fifth, CDP-diacylglycerol--glycerol-3-phosphate 3-phosphatidyltransferase synthesizes phosphatidylglycerophosphate (PGP). Sixth, phosphatidylglycerophosphatase and protein-tyrosine phosphatase dephosphorylates PGP to form phosphatidylglycerol (PG). Last, cardiolipin synthase catalyzes the synthesis of cardiolipin by transferring a phosphatidyl group from a second CDP-diacylglycerol to PG. It requires a divalent metal cation cofactor.

Steps:
1. NADH + Dihydroxyacetone phosphate + Hydrogen Ion => NAD + Glycerol 3-phosphate; catalysed by Glycerol-3-phosphate dehydrogenase [NAD(+)], cytoplasmic (Gpd1)
2. Arachidonyl-CoA + Glycerol 3-phosphate => Coenzyme A + LPA(20:4(5Z,8Z,11Z,14Z)/0:0); catalysed by Glycerol-3-phosphate acyltransferase 1, mitochondrial (Gpam)
3. LPA(20:4(5Z,8Z,11Z,14Z)/0:0) + cis-Vaccenoyl-CoA => Coenzyme A + PA(20:4(5Z,8Z,11Z,14Z)/18:1(11Z)); catalysed by 1-acyl-sn-glycerol-3-phosphate acyltransferase epsilon (Agpat5)
4. Transport: PA(20:4(5Z,8Z,11Z,14Z)/18:1(11Z)) [Mitochondrial Outer Membrane] => PA(20:4(5Z,8Z,11Z,14Z)/18:1(11Z)) [Mitochondrial Inner Membrane]
5. Cytidine triphosphate + PA(20:4(5Z,8Z,11Z,14Z)/18:1(11Z)) => CDP-DG(20:4(5Z,8Z,11Z,14Z)/18:1(11Z)) + Pyrophosphate; catalysed by Phosphatidate cytidylyltransferase 2 (Cds2); EC 2.7.7.41
6. CDP-DG(20:4(5Z,8Z,11Z,14Z)/18:1(11Z)) + Glycerol 3-phosphate => Cytidine monophosphate + PGP(20:4(5Z,8Z,11Z,14Z)/18:1(11Z)); catalysed by CDP-diacylglycerol--glycerol-3-phosphate 3-phosphatidyltransferase, mitochondrial (Pgs1); EC 2.7.8.5
7. Water + PGP(20:4(5Z,8Z,11Z,14Z)/18:1(11Z)) => Phosphate + PG(20:4(5Z,8Z,11Z,14Z)/18:1(11Z)); catalysed by Phosphatidylglycerophosphatase and protein-tyrosine phosphatase 1 (Ptpmt1)
8. CDP-DG(20:4(5Z,8Z,11Z,14Z)/22:5(7Z,10Z,13Z,16Z,19Z)) + PG(20:4(5Z,8Z,11Z,14Z)/18:1(11Z)) => Cytidine monophosphate + CL(20:4(5Z,8Z,11Z,14Z)/18:1(11Z)/20:4(5Z,8Z,11Z,14Z)/22:5(7Z,10Z,13Z,16Z,19Z)); catalysed by Cardiolipin synthase (CMP-forming) (Crls1)

Linked pathways:
Glycolysis via Dihydroxyacetone phosphate

Proteins:
Glycerol-3-phosphate acyltransferase 1, mitochondrial (Gpam, Q61586); Phosphatidylglycerophosphatase and protein-tyrosine phosphatase 1 (Ptpmt1, Q66GT5); CDP-diacylglycerol--glycerol-3-phosphate 3-phosphatidyltransferase, mitochondrial (Pgs1, Q8BHF7); Phosphatidate cytidylyltransferase 2 (Cds2, Q99L43); 1-acyl-sn-glycerol-3-phosphate acyltransferase epsilon (Agpat5, Q9D1E8); Cardiolipin synthase (CMP-forming) (Crls1, Q80ZM8); Glycerol-3-phosphate dehydrogenase [NAD(+)], cytoplasmic (Gpd1, P13707)

Metabolites:
Arachidonyl-CoA; CDP-DG(20:4(5Z,8Z,11Z,14Z)/18:1(11Z)); CDP-DG(20:4(5Z,8Z,11Z,14Z)/22:5(7Z,10Z,13Z,16Z,19Z)); CL(20:4(5Z,8Z,11Z,14Z)/18:1(11Z)/20:4(5Z,8Z,11Z,14Z)/22:5(7Z,10Z,13Z,16Z,19Z)); Coenzyme A; Cytidine monophosphate; Cytidine triphosphate; Dihydroxyacetone phosphate; Glycerol 3-phosphate; Hydrogen Ion; LPA(20:4(5Z,8Z,11Z,14Z)/0:0); NAD; NADH; PA(20:4(5Z,8Z,11Z,14Z)/18:1(11Z)); PG(20:4(5Z,8Z,11Z,14Z)/18:1(11Z)); PGP(20:4(5Z,8Z,11Z,14Z)/18:1(11Z)); Phosphate; Pyrophosphate; Water; cis-Vaccenoyl-CoA